Methionine metabolism in an organism or community that the file does not name
Subsystem of Model_iCZ946 (Fabian11lrg/CobraPy-Model-Photosynthesis), a genome-scale metabolic model of an organism or community that the file does not name. It holds 27 reactions and 23 genes.

1. adenosylhomocysteinase, mitochondria (ADSHm), EC 3.3.1.1
   S-Adenosyl-L-homocysteine + H2O <-> Adenosine + L-Homocysteine  (mitochondrion)
   Genes: maker_Scaffold_1239-augustus-gene-0.42

2. 5-methyltetrahydropteroyltriglutamate---homocysteine S-methyltransferase (MS), EC 2.1.1.14
   H+ + L-Homocysteine + 5-Methyltetrahydropteroyltri-L-glutamate -> Tetrahydropteroyltri-L-glutamate + L-Methionine  (mitochondrion)
   Genes: maker_Scaffold_1412-augustus-gene-0.67

3. methionine adenosyltransferase, mitochondria (MATm), EC 2.5.1.6
   ATP + H2O + L-Methionine -> S-Adenosyl-L-methionine + H+ + Phosphate + Diphosphate  (mitochondrion)
   Genes: maker_Scaffold_724-augustus-gene-0.109

4. O-acetyl-L-homoserine acetate-lyase (AHAL), EC 2.5.1.48
   O-Acetyl-L-homoserine + Reduced thioredoxin + Thiosulfate -> Acetate + H+ + L-Homocysteine + HSO3 + Oxidized thioredoxin  (chloroplast)
   Genes: (maker_Scaffold_1860-snap-gene-0.39 and augustus_masked_Scaffold_797-abinit-gene-0.1) or (maker_Scaffold_1860-snap-gene-0.39 and genemark_Scaffold_242-abinit-gene-0.5) or (maker_Scaffold_1860-snap-gene-0.39 and maker_Scaffold_1792-snap-gene-0.41) or (maker_Scaffold_1860-snap-gene-0.39 and genemark_Scaffold_875-abinit-gene-0.68) or (maker_Scaffold_1860-snap-gene-0.39 and maker_Scaffold_324-augustus-gene-0.51)

5. O-acetyl-L-homoserine:hydrogen sulfide S-(3-amino-3-carboxypropyl)transferase (AHHST), EC 2.5.1.48
   O-Acetyl-L-homoserine + Hydrogen sulfide -> Acetate + L-Homocysteine  (chloroplast)
   Genes: maker_Scaffold_1860-snap-gene-0.39

6. O-Acetyl-L-homoserine succinate-lyase (AHSL), EC 2.5.1.48
   O-Acetyl-L-homoserine + L-Cysteine -> Acetate + L-Cystathionine + H+  (chloroplast)
   Genes: maker_Scaffold_1860-snap-gene-0.39

7. cystathionine beta-lyase (CBL), EC 4.4.1.8
   L-Cystathionine + H2O -> L-Homocysteine + Ammonium + Pyruvate  (chloroplast)
   Genes: maker_Scaffold_875-augustus-gene-0.232

8. cystathione synthase (CYSTS), EC 2.5.1.48
   L-Cysteine + O-Phospho-L-homoserine -> L-Cystathionine + Phosphate  (chloroplast)
   Genes: maker_Scaffold_1860-snap-gene-0.39

9. S-adenosylmethioninamine:putrescine 3-aminopropyltransferase, mitochondria (APAPTm), EC 2.5.1.16
   S-Adenosylmethioninamine + Putrescine -> 5-Methylthioadenosine + H+ + Spermidine  (mitochondrion)
   Genes: maker_Scaffold_369-snap-gene-0.129

10. acireductone dioxygenase (ACDO), EC 1.13.11.54
   1,2-Dihydroxy-5-(methylthio)pent-1-en-3-one + O2 -> 2-Keto-4-methylthiobutyric acid + Formate + H+  (cytoplasm)
   Genes: maker_Scaffold_1114-augustus-gene-0.43

11. methionine-oxoglutarate transaminase (MOTA), EC 2.6.1.5
   2-Keto-4-methylthiobutyric acid + L-Glutamate -> 2-Oxoglutarate + L-Methionine  (cytoplasm)
   Genes: maker_Scaffold_234-augustus-gene-0.195

12. methionine adenosyltransferase (MAT), EC 2.5.1.6
   ATP + H2O + L-Methionine -> S-Adenosyl-L-methionine + Phosphate + Diphosphate  (cytoplasm)
   Genes: maker_Scaffold_724-augustus-gene-0.109

13. 1-aminocyclopropane-1-carboxylate synthase (ACPCS), EC 4.4.1.14
   S-Adenosyl-L-methionine -> 1-Aminocyclopropane-1-carboxylate + 5-Methylthioadenosine + H+  (cytoplasm)
   Genes: genemark_Scaffold_54-abinit-gene-0.52

14. S-methyl-5'-thioadenosine phosphorylase (M5TAP), EC 2.4.2.28
   5-Methylthioadenosine + Phosphate -> 5-Methylthio-5-deoxy-D-ribose 1-phosphate + Adenine  (cytoplasm)
   Genes: snap_masked_Scaffold_556-abinit-gene-0.35

15. S-methyl-5-thioribose-1-phosphate isomerase (M5TRPI), EC 5.3.1.23
   5-Methylthio-5-deoxy-D-ribose 1-phosphate -> 5-Methylthio-5-deoxy-D-ribulose 1-phosphate  (cytoplasm)
   Genes: maker_Scaffold_143-snap-gene-0.237 or genemark_Scaffold_875-abinit-gene-0.66

16. S-Methyl-5-thio-D-ribulose-1-phosphate hydro-lyase (M5TRPH), EC 4.2.1.109
   5-Methylthio-5-deoxy-D-ribulose 1-phosphate <-> 2,3-diketo-5-methylthio-1-phosphopentane + H2O  (cytoplasm)
   Genes: maker_Scaffold_127-snap-gene-0.84

17. acireductone synthase (ACRS), EC 3.1.3.77
   2,3-diketo-5-methylthio-1-phosphopentane -> 2-Hydroxy-3-keto-5-methylthiopentenyl-1-phosphate + H+  (cytoplasm)
   Genes: maker_Scaffold_127-snap-gene-0.84

18. acireductone synthase, phosphate forming (ACRSP), EC 3.1.3.77
   2-Hydroxy-3-keto-5-methylthiopentenyl-1-phosphate + H2O -> 1,2-Dihydroxy-5-(methylthio)pent-1-en-3-one + Phosphate  (cytoplasm)
   Genes: maker_Scaffold_127-snap-gene-0.84

19. acireductone dioxygenase, CO forming (ACDO(co)), EC 1.13.11.54
   1,2-Dihydroxy-5-(methylthio)pent-1-en-3-one + O2 -> 3-(Methylthio)propionic acid + Carbon monoxide + Formate + H+  (cytoplasm)
   Genes: maker_Scaffold_1114-augustus-gene-0.43

20. methylthioadenosine nucleosidase - adenosylhomocysteine nucleosidase (MTAN), EC 3.2.2.9, 3.2.2.16
   5-Methylthioadenosine + H2O -> 5-Methylthio-D-ribose + Adenine  (cytoplasm)
   Genes: maker_Scaffold_64-augustus-gene-0.273

21. S-methyl-5-thioribose kinase (M5TRK), EC 2.7.1.100
   5-Methylthio-D-ribose + ATP -> 5-Methylthio-5-deoxy-D-ribose 1-phosphate + ADP + H+  (cytoplasm)
   Genes: genemark_Scaffold_875-abinit-gene-0.66

22. S-adenosyl-L-methionine carboxy-lyase (AMCL), EC 4.1.1.50
   S-Adenosyl-L-methionine + H+ -> S-Adenosylmethioninamine + CO2  (cytoplasm)
   Genes: maker_Scaffold_76-augustus-gene-0.263

23. S-adenosylmethioninamine:putrescine 3-aminopropyltransferase (APAPT), EC 2.5.1.16
   S-Adenosylmethioninamine + Putrescine -> 5-Methylthioadenosine + H+ + Spermidine  (cytoplasm)
   Genes: maker_Scaffold_369-snap-gene-0.129

24. DNA (cytosine-5-)-methyltransferase (dmt), EC 2.1.1.37
   S-Adenosyl-L-methionine + dnac -> S-Adenosyl-L-homocysteine + H+ + dna5mtc  (cytoplasm)
   Genes: maker_Scaffold_1114-augustus-gene-0.43

25. adenosylhomocysteinase (ADSH), EC 3.3.1.1
   S-Adenosyl-L-homocysteine + H2O <-> Adenosine + L-Homocysteine  (cytoplasm)
   Genes: maker_Scaffold_1239-augustus-gene-0.42

26. methionine---tRNA ligase (METTL), EC 6.1.1.10
   ATP + L-Methionine + tRNA(Met) -> AMP + L-Methionyl-tRNA (Met) + Diphosphate  (cytoplasm)
   Genes: genemark_Scaffold_214-abinit-gene-0.43 or maker_Scaffold_769-augustus-gene-0.38

27. methionyl-tRNA formyltransferase (METTF), EC 2.1.2.9
   10-Formyltetrahydrofolate + L-Methionyl-tRNA (Met) -> N-Formylmethionyl-tRNA + H+ + 5,6,7,8-Tetrahydrofolate  (cytoplasm)
   Genes: maker_Scaffold_1393-snap-gene-0.51

Genes: maker_Scaffold_1114-augustus-gene-0.43, genemark_Scaffold_54-abinit-gene-0.52, maker_Scaffold_127-snap-gene-0.84, maker_Scaffold_1239-augustus-gene-0.42, maker_Scaffold_1860-snap-gene-0.39, augustus_masked_Scaffold_797-abinit-gene-0.1, genemark_Scaffold_242-abinit-gene-0.5, maker_Scaffold_1792-snap-gene-0.41, genemark_Scaffold_875-abinit-gene-0.68, maker_Scaffold_324-augustus-gene-0.51, maker_Scaffold_875-augustus-gene-0.232, snap_masked_Scaffold_556-abinit-gene-0.35, genemark_Scaffold_875-abinit-gene-0.66, maker_Scaffold_143-snap-gene-0.237, maker_Scaffold_724-augustus-gene-0.109, maker_Scaffold_1393-snap-gene-0.51, genemark_Scaffold_214-abinit-gene-0.43, maker_Scaffold_769-augustus-gene-0.38, maker_Scaffold_234-augustus-gene-0.195, maker_Scaffold_1412-augustus-gene-0.67, maker_Scaffold_76-augustus-gene-0.263, maker_Scaffold_369-snap-gene-0.129, maker_Scaffold_64-augustus-gene-0.273